Psychrobacter_cryohalolentis_S24_bc20_testmultiplegenomes (TheMEMOLab/SalmonMicrobialGenomeAtlas_SMGA): Lipopolysaccharide biosynthesis
Organism: Psychrobacter cryohalolentis
18 reactions and 13 genes.
The model file names no subsystems; reactions are grouped by the subsystem or pathway that their identifiers have in BiGG, VMH, KEGG or MetaCyc, so a group may be only a fragment of its pathway.

1. phosphoenolpyruvate D arabinose 5 phosphate C 1 carboxyvinyltransferase phosphate hydrolysing 2 carboxy 2 oxoethyl forming (R_rxn02331), EC 2.5.1.55, 4.1.2.16
   H2O + Phosphoenolpyruvate + D-Arabinose 5-phosphate -> Phosphate + 3-Deoxy-D-manno-octulosonate 8-phosphate  (cytosol)
   Genes: Psychrobacter_cryohalolentis_S24_bc20__testmultiplegenomes.RAST.CDS.2034

2. 3 Deoxy D manno octulosonate 8 phosphate 8 phosphohydrolase (R_rxn02404), EC 3.1.3.45
   H2O + 3-Deoxy-D-manno-octulosonate 8-phosphate -> Phosphate + 3-Deoxy-D-manno-2-octulosonate  (cytosol)
   Genes: Psychrobacter_cryohalolentis_S24_bc20__testmultiplegenomes.RAST.CDS.1619

3. CTP 3 deoxy D manno octulosonate cytidylyltransferase (R_rxn02405), EC 2.7.7.38
   CTP + 3-Deoxy-D-manno-2-octulosonate -> H+ + Diphosphate + CMP-3-deoxy-D-manno-octulosonate  (cytosol)
   Genes: Psychrobacter_cryohalolentis_S24_bc20__testmultiplegenomes.RAST.CDS.1181

4. CMP 3 deoxy D manno oct 2 ulosonate lipid IVA 3 deoxy D manno oct 2 ulosonate transferase (R_rxn03182), EC 2.4.99.12
   CMP-3-deoxy-D-manno-octulosonate + 2,3,2'3'-Tetrakis(beta-hydroxymyristoyl)-D-glucosaminyl-1,6-beta-D-glucosamine 1,4'-bisphosphate <-> H+ + CMP + KDO-lipid IV(A)  (cytosol)
   Genes: Psychrobacter_cryohalolentis_S24_bc20__testmultiplegenomes.RAST.CDS.1874

5. CMP 3 deoxy D manno oct 2 ulosonate KDO lipid IVA 3 deoxy D manno oct 2 ulosonate transferase (R_rxn03439), EC 2.4.99.13
   CMP-3-deoxy-D-manno-octulosonate + KDO-lipid IV(A) <-> H+ + CMP + KDO(2)-lipid IV(A)  (cytosol)
   Genes: Psychrobacter_cryohalolentis_S24_bc20__testmultiplegenomes.RAST.CDS.1874

6. R05146 (R_rxn06865), EC 2.3.1.-, 2.3.1.241
   KDO(2)-lipid IV(A) + Dodecanoyl-ACP (n-C12:0ACP) -> ACP + KDO(2)-lipid IV(A) with laurate  (cytosol)
   Genes: Psychrobacter_cryohalolentis_S24_bc20__testmultiplegenomes.RAST.CDS.1312 or Psychrobacter_cryohalolentis_S24_bc20__testmultiplegenomes.RAST.CDS.1894

7. R05075 (R_rxn06848), EC 2.3.1.-
   Myristoyl-ACP (n-C14:0ACP) + KDO(2)-lipid IV(A) with laurate -> ACP + KDO(2)-lipid (A)  (cytosol)
   Genes: unknown gene

8. D glycero beta D manno heptose 7 phosphate aldose ketose isomerase (R_rxn03917), EC 5.3.1.28
   Sedoheptulose 7-phosphate -> D-Glycero-D-manno-heptose 7-phosphate  (cytosol)
   Genes: unknown gene

9. ATP D glycero beta D manno heptose 7 phosphate 1 phosphotransferase (R_rxn03918), EC 2.7.1.167
   ATP + D-Glycero-D-manno-heptose 7-phosphate -> H+ + ADP + D-Glycero-D-manno-heptose 1,7-bisphosphate  (cytosol)
   Genes: unknown gene

10. D glycero beta D manno heptose 1 7 bisphosphate 7 phosphohydrolase (R_rxn03919), EC 3.1.3.82
   H2O + D-Glycero-D-manno-heptose 1,7-bisphosphate -> Phosphate + D-Glycero-D-manno-heptose 1-phosphate  (cytosol)
   Genes: unknown gene

11. ATP D glycero beta D manno heptose 1 phosphate adenylyltransferase (R_rxn03916), EC 2.7.7.70
   ATP + D-Glycero-D-manno-heptose 1-phosphate -> Diphosphate + ADP-D-glycero-D-manno-heptose  (cytosol)
   Genes: unknown gene

12. ADP D glycero D manno heptose 6 epimerase (R_rxn03511), EC 5.1.3.20
   ADP-D-glycero-D-manno-heptose -> ADP-L-glycero-D-manno-heptose  (cytosol)
   Genes: unknown gene

13. 3 Hydroxytetradecanoly acyl carrier protein UDP N acetyl glucosamine 3 O 3 hydroxytetradecanoyltransferase (R_rxn06729), EC 2.3.1.129
   H+ + UDP-N-acetyl-D-glucosamine + (R)-3-Hydroxytetradecanoyl-[acyl-carrier protein] -> UDP-3-O-(3-hydroxytetradecanoyl)-N-acetylglucosamine + ACP  (cytosol)
   Genes: Psychrobacter_cryohalolentis_S24_bc20__testmultiplegenomes.RAST.CDS.1848 or Psychrobacter_cryohalolentis_S24_bc20__testmultiplegenomes.RAST.CDS.583

14. UDP 3 O 3R 3 hydroxymyristoyl N acetylglucosamine amidohydrolase (R_rxn03146), EC 3.5.1.108
   H2O + UDP-3-O-(3-hydroxytetradecanoyl)-N-acetylglucosamine <-> Acetate + UDP-3-O-(3-hydroxytetradecanoyl)-D-glucosamine  (cytosol)
   Genes: Psychrobacter_cryohalolentis_S24_bc20__testmultiplegenomes.RAST.CDS.2201

15. 3R 3 hydroxymyristoyl acyl carrier protein UDP 3 O 3R 3 hydroxymyristoyl alpha D glucosamine N acetyltransferase (R_rxn06723), EC 2.3.1.191
   UDP-3-O-(3-hydroxytetradecanoyl)-D-glucosamine + (R)-3-Hydroxytetradecanoyl-[acyl-carrier protein] -> UDP-2,3-bis(3-hydroxytetradecanoyl)glucosamine + ACP  (cytosol)
   Genes: Psychrobacter_cryohalolentis_S24_bc20__testmultiplegenomes.RAST.CDS.1850

16. UDP 2 3 bis3R 3 hydroxymyristoyl alpha D glucosamine 2 3 bis3R 3 hydroxymyristoyl beta D glucosaminyl 1 phosphate phosphohydrolase (R_rxn03130), EC 3.6.1.54
   H2O + UDP-2,3-bis(3-hydroxytetradecanoyl)glucosamine -> 2 H+ + UMP + 2,3-Bis(3-hydroxytetradecanoyl)-beta-D-glucosaminyl 1-phosphate  (cytosol)
   Genes: Psychrobacter_cryohalolentis_S24_bc20__testmultiplegenomes.RAST.CDS.729

17. UDP 2 3 bis3 hydroxytetradecanoylglucosamine 2 3 bis 3 hydroxytetradecanoyl alpha D glucosaminyl 1 phosphate 2 3 bis3 hydroxytetradecanoyl glucosaminyltransferase (R_rxn03159), EC 2.4.1.182
   UDP-2,3-bis(3-hydroxytetradecanoyl)glucosamine + 2,3-Bis(3-hydroxytetradecanoyl)-beta-D-glucosaminyl 1-phosphate <-> UDP + Lipid A Disaccharide  (cytosol)
   Genes: Psychrobacter_cryohalolentis_S24_bc20__testmultiplegenomes.RAST.CDS.1637

18. ATP 2 3 2 3 tetrakis3 hydroxytetradecanoyl D glucosaminyl beta D 1 6 glucosaminyl alpha phosphate 4 O phosphotransferase (R_rxn03181), EC 2.7.1.130
   ATP + Lipid A Disaccharide -> H+ + ADP + 2,3,2'3'-Tetrakis(beta-hydroxymyristoyl)-D-glucosaminyl-1,6-beta-D-glucosamine 1,4'-bisphosphate  (cytosol)
   Genes: Psychrobacter_cryohalolentis_S24_bc20__testmultiplegenomes.RAST.CDS.1180